Pathway: Arginine biosynthesis - Staphylococcus aureus USA300-ISMMS1 (MRSA)
KEGG pathway saui00220
Organism: Staphylococcus aureus USA300-ISMMS1 (MRSA) (Prokaryotes > Bacteria > Bacilli > Staphylococcus)
Genes are placed on KEGG's reference pathway by orthology. The organism may not use every step.
Class: Metabolism > Amino acid metabolism

[Arginine biosynthesis, ornithine => arginine (module M00844, complete in this genome)]
Step 1: Carbamoyl phosphate + L-Ornithine => L-Citrulline. Carbamoyl phosphate + L-Ornithine <=> Orthophosphate + L-Citrulline (R01398, EC 2.1.3.3). Catalysed by ornithine carbamoyltransferase: AZ30_00325, AZ30_05585, AZ30_13780.
Step 2: L-Citrulline + L-Aspartate => N-(L-Arginino)succinate. ATP + L-Citrulline + L-Aspartate <=> AMP + Diphosphate + N-(L-Arginino)succinate (R01954, EC 6.3.4.5). Catalysed by argininosuccinate synthase: AZ30_04565.
Step 3: N-(L-Arginino)succinate => L-Arginine + Fumarate. N-(L-Arginino)succinate <=> Fumarate + L-Arginine (R01086, EC 4.3.2.1). Catalysed by argininosuccinate lyase: AZ30_04560.

[Ornithine-ammonia cycle (module M00978, partly present)]
Step 1: Ammonia => L-Glutamine. ATP + L-Glutamate + Ammonia <=> ADP + Orthophosphate + L-Glutamine (R00253, EC 6.3.1.2). Catalysed by glutamine synthetase: AZ30_06305.
Step 2: L-Glutamine => Carbamoyl phosphate. 2 ATP + L-Glutamine + HCO3- + H2O <=> 2 ADP + Orthophosphate + L-Glutamate + Carbamoyl phosphate (R00575, EC 6.3.5.5). Catalysed by carbamoyl-phosphate synthase large subunit: AZ30_05775; carbamoyl-phosphate synthase small subunit: AZ30_05770.
Step 3: Carbamoyl phosphate => L-Citrulline. Reaction R01398 (AZ30_00325, AZ30_05585, AZ30_13780), as in step 1 of module M00844.
Step 4: L-Citrulline => N-(L-Arginino)succinate. Reaction R01954 (AZ30_04565), as in step 2 of module M00844.
Step 5: N-(L-Arginino)succinate => L-Arginine. Reaction R01086 (AZ30_04560), as in step 3 of module M00844.
Step 6: L-Arginine => CO2 + Ammonia. Reaction R13308. No gene is listed for this step.

[Ornithine biosynthesis, glutamate => ornithine (module M00028, partly present)]
Step 1: L-Glutamate => N-Acetyl-L-glutamate. Acetyl-CoA + L-Glutamate <=> CoA + N-Acetyl-L-glutamate (R00259, EC 2.3.1.1). Catalysed by glutamate N-acetyltransferase / amino-acid N-acetyltransferase: AZ30_00950.
Step 2: N-Acetyl-L-glutamate => N-Acetyl-L-glutamate 5-phosphate. ATP + N-Acetyl-L-glutamate <=> ADP + N-Acetyl-L-glutamate 5-phosphate (R02649, EC 2.7.2.8). Catalysed by acetylglutamate kinase: AZ30_00945.
Step 3: N-Acetyl-L-glutamate 5-phosphate => N-Acetyl-L-glutamate 5-semialdehyde. N-Acetyl-L-glutamate 5-semialdehyde + Orthophosphate + NADP+ <=> N-Acetyl-L-glutamate 5-phosphate + NADPH + H+ (R03443, EC 1.2.1.38). Catalysed by N-acetyl-gamma-glutamyl-phosphate reductase: AZ30_00955.
Step 4: N-Acetyl-L-glutamate 5-semialdehyde => N-Acetylornithine. Reaction R02283. No gene is listed for this step.
Step 5: N-Acetylornithine <=> L-Ornithine. N-Acetylornithine + L-Glutamate <=> L-Ornithine + N-Acetyl-L-glutamate (R02282, EC 2.3.1.35). Catalysed by glutamate N-acetyltransferase / amino-acid N-acetyltransferase: AZ30_00950.

[Further reactions]
  L-Arginine => L-Ornithine + Urea. L-Arginine + H2O <=> L-Ornithine + Urea (R00551, EC 3.5.3.1). Catalysed by arginase: AZ30_11400.
  L-Glutamate <=> Ammonia. L-Glutamate + NAD+ + H2O <=> 2-Oxoglutarate + Ammonia + NADH + H+ (R00243, EC 1.4.1.2). Catalysed by glutamate dehydrogenase: AZ30_04550.
  Ammonia <=> Carbamoyl phosphate. ATP + Ammonia + HCO3- <=> ADP + Carbamoyl phosphate + H2O (R00150, EC 2.7.2.2). Catalysed by carbamate kinase: AZ30_00320, AZ30_05590, AZ30_13770.
  L-Arginine <=> L-Citrulline. L-Arginine + H2O <=> L-Citrulline + Ammonia (R00552, EC 3.5.3.6). Catalysed by arginine deiminase: AZ30_00340, AZ30_13785.
  L-Arginine <=> L-Citrulline. 2 L-Arginine + 3 Reduced flavodoxin + 4 Oxygen <=> 2 L-Citrulline + 2 Nitric oxide + 3 Oxidized flavodoxin + 4 H2O (R11711, EC 1.14.14.47). Catalysed by nitric-oxide synthase, bacterial: AZ30_10205.
  L-Glutamine => Ammonia. L-Glutamine + H2O <=> L-Glutamate + Ammonia (R00256, EC 3.5.1.2, 6.3.5.5). Catalysed by carbamoyl-phosphate synthase large subunit: AZ30_05775; carbamoyl-phosphate synthase small subunit: AZ30_05770; phosphoribosylformylglycinamidine synthase subunit PurQ / glutaminase: AZ30_05100.
  Urea => Ammonia + HCO3-. Urea + 2 H2O <=> HCO3- + 2 Ammonia (R13420, EC 3.5.1.5). Catalysed by urease subunit alpha: AZ30_12075; urease subunit beta: ureB (AZ30_12070); urease subunit gamma: AZ30_12065.

[Modules complete in this genome]
  Arginine biosynthesis, ornithine => arginine (M00844)
